Pathway: Metabolic pathways - Acinetobacter baumannii D1279779 (part 7 of 8)
KEGG pathway abad01100
Organism: Acinetobacter baumannii D1279779 (Prokaryotes > Bacteria > other Gammaproteobacteria > Acinetobacter)
Genes are placed on KEGG's reference pathway by orthology. The organism may not use every step.

Further reactions:
- Adenosine <=> Adenine. Adenosine + Orthophosphate <=> Adenine + alpha-D-Ribose 1-phosphate (R01561, EC 2.4.2.1). Catalysed by purine-nucleoside/S-methyl-5'-thioadenosine phosphorylase / adenosine deaminase: ABD1_07920; purine/pyrimidine-nucleoside phosphorylase: ABD1_02990.
- ATP <=> AMP. ATP + H2O <=> AMP + Diphosphate (R00087, EC 3.6.1.9). Catalysed by nucleoside triphosphate diphosphatase: mazG.
- ATP <=> 3',5'-Cyclic AMP. ATP <=> 3',5'-Cyclic AMP + Diphosphate (R00089, EC 4.6.1.1). Catalysed by adenylate cyclase: ABD1_16130.
- 3',5'-Cyclic AMP <=> AMP. 3',5'-Cyclic AMP + H2O <=> AMP (R00191, EC 3.1.4.53). Catalysed by 3',5'-cyclic-AMP phosphodiesterase: icc (ABD1_02330).
- dADP <=> dAMP. ATP + dAMP <=> ADP + dADP (R01547, EC 2.7.4.3). Catalysed by adenylate kinase: adk.
- dAMP <=> Deoxyadenosine. dAMP + H2O <=> Deoxyadenosine + Orthophosphate (R02088, EC 3.1.3.5). Catalysed by 5'-nucleotidase: ABD1_17490; 5'/3'-nucleotidase: surE.
- Deoxyadenosine <=> Deoxyinosine. Deoxyadenosine + H2O <=> Deoxyinosine + Ammonia (R02556, EC 3.5.4.4). Catalysed by adenosine deaminase: add.
- Dimethyl sulfone <=> Methanesulfonic acid. Dimethyl sulfone + 2 Reduced FMN + 2 Oxygen <=> Methanesulfonic acid + Formaldehyde + 2 FMN + 2 H2O (R10203, EC 1.14.14.35). Catalysed by dimethylsulfone monooxygenase: msuD (ABD1_32010).
- Methanesulfonic acid <=> Sulfite. Methanesulfonic acid + Reduced FMN + Oxygen <=> FMN + Sulfite + H2O + Formaldehyde (R10206, EC 1.14.14.34, 1.14.14.5). Catalysed by FMN reductase: msuE (ABD1_32000); alkanesulfonate monooxygenase: ssuD (ABD1_00260).
- Cob(I)yrinate a,c diamide <=> Adenosyl cobyrinate a,c diamide. Cob(I)yrinate a,c diamide + ATP <=> Adenosyl cobyrinate a,c diamide + Triphosphate (R05220, EC 2.5.1.17). Catalysed by cob(I)alamin adenosyltransferase: ABD1_28210.
- Hypoxanthine <=> Adenine. Adenine + H2O <=> Hypoxanthine + Ammonia (R01244, EC 3.5.4.2). Catalysed by adenine deaminase: add (ABD1_11130).
- IMP <=> Hypoxanthine. IMP + Diphosphate <=> Hypoxanthine + 5-Phospho-alpha-D-ribose 1-diphosphate (R01132, EC 2.4.2.8). Catalysed by hypoxanthine phosphoribosyltransferase: hpt.
- Dimethylallyl diphosphate <=> tRNA containing 6-isopentenyladenosine. Dimethylallyl diphosphate + tRNA adenine <=> Diphosphate + tRNA containing 6-isopentenyladenosine (R01122, EC 2.5.1.75). Catalysed by tRNA dimethylallyltransferase: miaA (ABD1_21130).
- 3-Methyl-2-oxobutanoic acid <=> L-Valine. L-Valine + Pyruvate <=> 3-Methyl-2-oxobutanoic acid + L-Alanine (R01215, EC 2.6.1.66). Catalysed by alanine-synthesizing transaminase: ABD1_14660.
- D-Fructose 1-phosphate <=> Glycerone phosphate. D-Fructose 1-phosphate <=> Glycerone phosphate + D-Glyceraldehyde (R02568, EC 4.1.2.13). Catalysed by fructose-bisphosphate aldolase, class II: fda.
- D-Fructose 1-phosphate <=> D-Fructose 1,6-bisphosphate. ATP + D-Fructose 1-phosphate <=> ADP + D-Fructose 1,6-bisphosphate (R13203, EC 2.7.1.56). Catalysed by 1-phosphofructokinase: fruK (ABD1_19680).
- D-Fructose <=> D-Fructose 1-phosphate. Protein N(pi)-phospho-L-histidine + D-Fructose <=> Protein histidine + D-Fructose 1-phosphate (R03232, EC 2.7.1.202). Catalysed by fructose PTS system EIIBC or EIIC component: fruB (ABD1_19690).
- alpha-D-Glucose <=> beta-D-Glucose (R01602, EC 5.1.3.3). Catalysed by aldose 1-epimerase: mro.
- CTP <=> CMP. CTP + H2O <=> CMP + Diphosphate (R00515, EC 3.6.1.9, 3.6.1.-). Catalysed by nucleoside triphosphate diphosphatase: mazG; nucleoside triphosphate pyrophosphatase: ABD1_27250.
- CMP <=> Cytidine. CMP + H2O <=> Cytidine + Orthophosphate (R00511, EC 3.1.3.5). Catalysed by 5'-nucleotidase: ABD1_17490; 5'/3'-nucleotidase: surE.
- Cytidine <=> Cytosine. Cytidine + Orthophosphate <=> Cytosine + alpha-D-Ribose 1-phosphate (R02296, EC 2.4.2.2). Catalysed by purine/pyrimidine-nucleoside phosphorylase: ABD1_02990.
- CDP <=> CMP. ATP + CMP <=> ADP + CDP (R00512, EC 2.7.4.25). Catalysed by CMP/dCMP kinase: cmk (ABD1_15800).
- dCTP <=> dUTP. dCTP + H2O <=> dUTP + Ammonia (R02325, EC 3.5.4.13). Catalysed by dCTP deaminase: dcd (ABD1_07410).
- dUDP <=> dUMP. ATP + dUMP <=> ADP + dUDP (R02098, EC 2.7.4.9). Catalysed by dTMP kinase: tmk.
- Cadaverine <=> 5-Aminopentanal. Cadaverine + H2O + Oxygen <=> 5-Aminopentanal + Ammonia + Hydrogen peroxide (R06740, EC 1.4.3.21). Catalysed by primary-amine oxidase: ABD1_18770.
- L-Serine <=> D-Serine (R00589, EC 5.1.1.10). Catalysed by amino-acid racemase: ABD1_21980.
- D-Serine <=> Pyruvate. D-Serine <=> Pyruvate + Ammonia (R00221, EC 4.3.1.18). Catalysed by D-serine dehydratase: dsdA (ABD1_09270).
- L-Serine <=> Dehydroalanine. L-Serine <=> Dehydroalanine + H2O (R00590, EC 4.3.1.17). Catalysed by L-serine dehydratase: ABD1_13430.
- L-Serine <=> 5,10-Methylenetetrahydromethanopterin. L-Serine + 5,6,7,8-Tetrahydromethanopterin <=> 5,10-Methylenetetrahydromethanopterin + Glycine + H2O (R09099, EC 2.1.2.1). Catalysed by glycine hydroxymethyltransferase: glyA.
- D-Glycerate <=> 2-Hydroxy-3-oxopropanoate. D-Glycerate + NAD+ <=> 2-Hydroxy-3-oxopropanoate + NADH + H+ (R01745, EC 1.1.1.60). Catalysed by 2-hydroxy-3-oxopropionate reductase: ABD1_18160.
- D-Glycerate <=> 2-Hydroxy-3-oxopropanoate. D-Glycerate + NADP+ <=> 2-Hydroxy-3-oxopropanoate + NADPH + H+ (R01747, EC 1.1.1.60). Catalysed by 2-hydroxy-3-oxopropionate reductase: ABD1_18160.
- N-Acetyl-D-glucosamine <=> N-Acetyl-alpha-D-glucosamine 1-phosphate. N-Acetyl-D-glucosamine + ATP <=> N-Acetyl-alpha-D-glucosamine 1-phosphate + ADP (R08968, EC 2.7.1.162, 2.7.1.-). Catalysed by N-acetylmuramate 1-kinase: ABD1_15570.
- Chitobiose <=> N-Acetyl-D-glucosamine. Chitobiose + H2O <=> 2 N-Acetyl-D-glucosamine (R00022, EC 3.2.1.52). Catalysed by beta-N-acetylhexosaminidase: nagZ (ABD1_04640).
- Uroporphyrinogen I <=> Coproporphyrinogen I. Uroporphyrinogen I <=> Coproporphyrinogen I + 4 CO2 (R04972, EC 4.1.1.37). Catalysed by uroporphyrinogen decarboxylase: hemE.
- Heme <=> Heme O. Heme + H2O + trans,trans-Farnesyl diphosphate <=> Heme O + Diphosphate (R07411, EC 2.5.1.141). Catalysed by heme o synthase: cyoE (ABD1_21690).
- Hydroxyproline <=> L-1-Pyrroline-3-hydroxy-5-carboxylate. Hydroxyproline + NAD+ <=> L-1-Pyrroline-3-hydroxy-5-carboxylate + NADH + H+ (R03291, EC 1.5.1.2). Catalysed by pyrroline-5-carboxylate reductase: proC, ABD1_12430.
- Hydroxyproline <=> L-1-Pyrroline-3-hydroxy-5-carboxylate. Hydroxyproline + NADP+ <=> L-1-Pyrroline-3-hydroxy-5-carboxylate + NADPH + H+ (R03293, EC 1.5.1.2). Catalysed by pyrroline-5-carboxylate reductase: proC, ABD1_12430.
- alpha-D-Ribose 1-phosphate <=> D-Ribose 5-phosphate (R01057, EC 5.4.2.2). Catalysed by phosphomannomutase / phosphoglucomutase: algC.
- UMP <=> UTP. UTP + H2O <=> UMP + Diphosphate (R00662, EC 3.6.1.9, 3.6.1.-). Catalysed by nucleoside triphosphate diphosphatase: mazG; nucleoside triphosphate pyrophosphatase: ABD1_27250.
- UMP <=> Uridine. UMP + H2O <=> Uridine + Orthophosphate (R00963, EC 3.1.3.5). Catalysed by 5'-nucleotidase: ABD1_17490; 5'/3'-nucleotidase: surE.
- UMP <=> Uracil. UMP + Diphosphate <=> Uracil + 5-Phospho-alpha-D-ribose 1-diphosphate (R00966, EC 2.4.2.9). Catalysed by uracil phosphoribosyltransferase: upp (ABD1_07170).
- Thiamin diphosphate <=> Thiamin monophosphate. Thiamin diphosphate + H2O <=> Thiamin monophosphate + Orthophosphate (R00615, EC 3.6.1.-). Catalysed by ribosome biogenesis GTPase / thiamine phosphate phosphatase: ABD1_05010.
- Thiamin diphosphate <=> Thiamin triphosphate. Thiamin diphosphate + ADP <=> Thiamin triphosphate + AMP (R11319, EC 2.7.4.3). Catalysed by adenylate kinase: adk.
- 1-Phosphatidyl-D-myo-inositol <=> Inositol 1-phosphate. 1-Phosphatidyl-D-myo-inositol + H2O <=> Inositol 1-phosphate + 1,2-Diacyl-sn-glycerol (R03332, EC 3.1.4.3). Catalysed by phospholipase C: plcD (ABD1_00420), plc (ABD1_20510).
- Inositol 1-phosphate <=> myo-Inositol. Inositol 1-phosphate + H2O <=> myo-Inositol + Orthophosphate (R01185, EC 3.1.3.25). Catalysed by myo-inositol-1(or 4)-monophosphatase: suhB.
- Menaquinone <=> Menaquinol. Menaquinone + H+ + NADH <=> Menaquinol + NAD+ (R02964, EC 1.6.5.2). Catalysed by NAD(P)H dehydrogenase (quinone): ABD1_27180; NAD(P)H dehydrogenase (quinone): ABD1_07930, ABD1_26700, wrbA (ABD1_29200).
- 2-Polyprenyl-6-methoxyphenol <=> 2-Polyprenyl-6-methoxy-1,4-benzoquinone. 2-Polyprenyl-6-methoxyphenol + Oxygen <=> 2-Polyprenyl-6-methoxy-1,4-benzoquinone + H2O (R08773, EC 1.14.13.-). Catalysed by 2-octaprenyl-6-methoxyphenol hydroxylase: ubiH.
- 2-Polyprenyl-6-methoxy-1,4-benzoquinone <=> 2-Polyprenyl-3-methyl-6-methoxy-1,4-benzoquinone. 2-Polyprenyl-6-methoxy-1,4-benzoquinone + S-Adenosyl-L-methionine <=> 2-Polyprenyl-3-methyl-6-methoxy-1,4-benzoquinone + S-Adenosyl-L-homocysteine (R08774). Catalysed by demethylmenaquinone methyltransferase / 2-methoxy-6-polyprenyl-1,4-benzoquinol methylase: ubiE.
- 2-Polyprenyl-3-methyl-6-methoxy-1,4-benzoquinone <=> 2-Polyprenyl-3-methyl-5-hydroxy-6-methoxy-1,4-benzoquinone. 2-Polyprenyl-3-methyl-6-methoxy-1,4-benzoquinone + Reduced acceptor + Oxygen <=> 2-Polyprenyl-3-methyl-5-hydroxy-6-methoxy-1,4-benzoquinone + Acceptor + H2O (R08775, EC 1.14.13.-). Catalysed by 3-demethoxyubiquinol 3-hydroxylase: ABD1_21330.
- Links Ubiquinol and Ubiquinone. 2 Ubiquinol + Oxygen + 4 H+ <=> 2 Ubiquinone + 2 H2O + 4 H+ (R11325, EC 7.1.1.7). Catalysed by cytochrome bd ubiquinol oxidase subunit I: cioA (ABD1_14350), cydA (ABD1_19470); cytochrome bd ubiquinol oxidase subunit II: cioB (ABD1_14340), cydB (ABD1_19480).
- Links Ubiquinol and Ubiquinone. 2 Ubiquinol + Oxygen + 8 H+ <=> 2 Ubiquinone + 2 H2O + 8 H+ (R11335, EC 7.1.1.3). Catalysed by cytochrome o ubiquinol oxidase subunit II: cyoA (ABD1_21650); cytochrome o ubiquinol oxidase subunit I: cyoB (ABD1_21660).
- meso-2,6-Diaminoheptanedioate <=> UDP-N-acetylmuramoyl-L-alanyl-gamma-D-glutamyl-meso-2,6-diaminopimelate. ATP + UDP-N-acetylmuramoyl-L-alanyl-D-glutamate + meso-2,6-Diaminoheptanedioate <=> ADP + Orthophosphate + UDP-N-acetylmuramoyl-L-alanyl-gamma-D-glutamyl-meso-2,6-diaminopimelate (R02788, EC 6.3.2.13). Catalysed by UDP-N-acetylmuramoyl-L-alanyl-D-glutamate--2,6-diaminopimelate ligase: murE (ABD1_30860).
- UDP-N-acetylmuramoyl-L-alanyl-gamma-D-glutamyl-meso-2,6-diaminopimelate <=> UDP-N-acetylmuramoyl-L-alanyl-D-glutamyl-6-carboxy-L-lysyl-D-alanyl-D-alanine. ATP + UDP-N-acetylmuramoyl-L-alanyl-gamma-D-glutamyl-meso-2,6-diaminopimelate + D-Alanyl-D-alanine <=> ADP + Orthophosphate + UDP-N-acetylmuramoyl-L-alanyl-D-glutamyl-6-carboxy-L-lysyl-D-alanyl-D-alanine (R04617, EC 6.3.2.10). Catalysed by UDP-N-acetylmuramoyl-tripeptide--D-alanyl-D-alanine ligase: murF (ABD1_30850).
- UDP-N-acetylmuramoyl-L-alanyl-D-glutamyl-6-carboxy-L-lysyl-D-alanyl-D-alanine <=> Undecaprenyl-diphospho-N-acetylmuramoyl-L-alanyl-D-glutamyl-meso-2,6-diaminopimeloyl-D-alanyl-D-alanine. UDP-N-acetylmuramoyl-L-alanyl-D-glutamyl-6-carboxy-L-lysyl-D-alanyl-D-alanine + di-trans,poly-cis-Undecaprenyl phosphate <=> UMP + Undecaprenyl-diphospho-N-acetylmuramoyl-L-alanyl-D-glutamyl-meso-2,6-diaminopimeloyl-D-alanyl-D-alanine (R05630, EC 2.7.8.13). Catalysed by phospho-N-acetylmuramoyl-pentapeptide-transferase: mraY (ABD1_30840).
- Undecaprenyl-diphospho-N-acetylmuramoyl-L-alanyl-D-glutamyl-meso-2,6-diaminopimeloyl-D-alanyl-D-alanine <=> Undecaprenyl-diphospho-N-acetylmuramoyl-(N-acetylglucosamine)-L-alanyl-D-glutamyl-meso-2,6-diaminopimeloyl-D-alanyl-D-alanine. Undecaprenyl-diphospho-N-acetylmuramoyl-L-alanyl-D-glutamyl-meso-2,6-diaminopimeloyl-D-alanyl-D-alanine + UDP-N-acetyl-alpha-D-glucosamine <=> Undecaprenyl-diphospho-N-acetylmuramoyl-(N-acetylglucosamine)-L-alanyl-D-glutamyl-meso-2,6-diaminopimeloyl-D-alanyl-D-alanine + UDP (R05032, EC 2.4.1.227). Catalysed by UDP-N-acetylglucosamine--N-acetylmuramyl-(pentapeptide) pyrophosphoryl-undecaprenol N-acetylglucosamine transferase: murG (ABD1_32320).
- UDP-glucose <=> D-Glucose 1-phosphate. UDP-glucose + H2O <=> UMP + D-Glucose 1-phosphate (R00287, EC 3.6.1.9). Catalysed by nucleoside triphosphate diphosphatase: mazG.
- UDP-glucose <=> alpha,alpha'-Trehalose 6-phosphate. UDP-glucose + alpha-D-Glucose 6-phosphate <=> UDP + alpha,alpha'-Trehalose 6-phosphate (R02737, EC 2.4.1.15). Catalysed by trehalose 6-phosphate synthase: otsA (ABD1_07590).
- alpha,alpha'-Trehalose 6-phosphate <=> alpha,alpha-Trehalose. alpha,alpha'-Trehalose 6-phosphate + H2O <=> alpha,alpha-Trehalose + Orthophosphate (R02778, EC 3.1.3.12). Catalysed by trehalose 6-phosphate phosphatase: otsB (ABD1_07600).
- L-Arabinonate <=> 2-Dehydro-3-deoxy-L-arabinonate. L-Arabinonate <=> 2-Dehydro-3-deoxy-L-arabinonate + H2O (R02522, EC 4.2.1.25). Catalysed by L-arabonate dehydrase: ilvD (ABD1_18630).
- O-Succinyl-L-homoserine <=> L-Homocysteine. O-Succinyl-L-homoserine + Hydrogen sulfide <=> L-Homocysteine + Succinate (R01288, EC 2.5.1.-). Catalysed by O-succinylhomoserine sulfhydrylase: metZ (ABD1_16730).
- Toluate <=> cis-1,2-Dihydroxy-4-methylcyclohexa-3,5-diene-1-carboxylate. Toluate + Oxygen + NADPH + H+ <=> cis-1,2-Dihydroxy-4-methylcyclohexa-3,5-diene-1-carboxylate + NADP+ (R05291, EC 1.14.12.-). Catalysed by benzoate/toluate 1,2-dioxygenase subunit alpha: benA; benzoate/toluate 1,2-dioxygenase subunit beta: benB; benzoate/toluate 1,2-dioxygenase reductase component: benC.
- cis-1,2-Dihydroxy-4-methylcyclohexa-3,5-diene-1-carboxylate <=> 4-Methylcatechol. cis-1,2-Dihydroxy-4-methylcyclohexa-3,5-diene-1-carboxylate + NADP+ <=> 4-Methylcatechol + CO2 + NADPH + H+ (R05293, EC 1.3.1.67). Catalysed by dihydroxycyclohexadiene carboxylate dehydrogenase: benD.
- (Indol-3-yl)acetamide <=> Indole-3-acetate. (Indol-3-yl)acetamide + H2O <=> Indole-3-acetate + Ammonia (R03096, EC 3.5.1.4). Catalysed by amidase: ABD1_18870.
- Phenylacetyl-CoA <=> Phenylacetic acid. Phenylacetyl-CoA + H2O <=> Phenylacetic acid + CoA (R09840, EC 3.1.2.-). Catalysed by acyl-CoA thioesterase: paaI (ABD1_13570).
- 3-Oxoadipyl-CoA <=> 3-Oxoadipate. Succinyl-CoA + 3-Oxoadipate <=> Succinate + 3-Oxoadipyl-CoA (R02990, EC 2.8.3.6). Catalysed by 3-oxoadipate CoA-transferase, alpha subunit: catI (ABD1_18700), pcaI (ABD1_19130); 3-oxoadipate CoA-transferase, beta subunit: catJ (ABD1_18710), pcaJ (ABD1_19120).
- 3,4-Dihydroxyphenylacetaldehyde <=> 3,4-Dihydroxyphenylacetate. 3,4-Dihydroxyphenylacetaldehyde + NAD+ + H2O <=> 3,4-Dihydroxyphenylacetate + NADH + H+ (R03300, EC 1.2.1.39). Catalysed by phenylacetaldehyde dehydrogenase: feaB.
- L-Formylkynurenine <=> Formylanthranilate. L-Formylkynurenine + H2O <=> Formylanthranilate + L-Alanine (R03936, EC 3.7.1.3). Catalysed by kynureninase: kynU.
- Formylanthranilate <=> Anthranilate. Formylanthranilate + H2O <=> Formate + Anthranilate (R00988, EC 3.5.1.9). Catalysed by arylformamidase: ABD1_19780.
- Anthranilate <=> L-Kynurenine. L-Kynurenine + H2O <=> Anthranilate + L-Alanine (R00987, EC 3.7.1.3). Catalysed by kynureninase: kynU.
- 3-Hydroxyanthranilate <=> Cinnavalininate. 2 3-Hydroxyanthranilate + 4 Oxygen <=> Cinnavalininate + 2 Superoxide + 2 Hydrogen peroxide + 2 H+ (R02670, EC 1.11.1.21, 1.11.1.6). Catalysed by catalase: ABD1_13870, katB (ABD1_32840); catalase-peroxidase: ABD1_03810.
- Nicotinate D-ribonucleotide <=> Nicotinate. Nicotinate D-ribonucleotide + Diphosphate + ADP + Orthophosphate <=> Nicotinate + 5-Phospho-alpha-D-ribose 1-diphosphate + ATP + H2O + H+ (R01724, EC 6.3.4.21). Catalysed by nicotinate phosphoribosyltransferase: pncB (ABD1_32820).
- Nicotinate <=> Nicotinamide. Nicotinamide + H2O <=> Nicotinate + Ammonia (R01268, EC 3.5.1.19). Catalysed by nicotinamidase/pyrazinamidase: pncA (ABD1_33230).
- Nicotinate D-ribonucleotide <=> Deamino-NAD+. Deamino-NAD+ + H2O <=> AMP + Nicotinate D-ribonucleotide (R03004, EC 3.6.1.22, 3.6.1.9). Catalysed by NAD+ diphosphatase: ABD1_10710; nucleoside triphosphate diphosphatase: mazG.
- Nicotinate D-ribonucleotide <=> Nicotinate D-ribonucleoside. Nicotinate D-ribonucleotide + H2O <=> Nicotinate D-ribonucleoside + Orthophosphate (R03346, EC 3.1.3.5). Catalysed by 5'-nucleotidase: ABD1_17490; 5'/3'-nucleotidase: surE.
- NAD+ <=> NADP+. ATP + NAD+ <=> ADP + NADP+ (R00104, EC 2.7.1.23). Catalysed by NAD+ kinase: ppnK (ABD1_22810).
- NAD+ <=> NADP+. NADPH + NAD+ <=> NADP+ + NADH (R00112, EC 1.6.1.1). Catalysed by NAD(P) transhydrogenase: sthA (ABD1_23300).
- NAD+ <=> Nicotinamide. NAD+ + Histone N6-acetyl-L-lysine + H2O <=> Nicotinamide + Histone-L-lysine + O-Acetyl-ADP-ribose + H+ (R10633, EC 2.3.1.286). Catalysed by NAD-dependent protein deacetylase/lipoamidase: ABD1_15390.
- NAD+ <=> Nicotinamide. NAD+ + Protein N6-acetyl-L-lysine + H2O <=> Nicotinamide + Protein lysine + O-Acetyl-ADP-ribose + H+ (R10634, EC 2.3.1.286). Catalysed by NAD-dependent protein deacetylase/lipoamidase: ABD1_15390.
- NAD+ <=> NADP+. NADPH + NAD+ + H+ <=> NADP+ + NADH + H+ (R13176, EC 7.1.1.1). Catalysed by proton-translocating NAD(P)+ transhydrogenase subunit alpha: pntA-1 (ABD1_05730), pntA-2 (ABD1_05740); proton-translocating NAD(P)+ transhydrogenase subunit beta: pntB (ABD1_05750).
- dGDP <=> dGMP. ATP + dGMP <=> ADP + dGDP (R02090, EC 2.7.4.8). Catalysed by guanylate kinase: gmk.
- dCDP <=> dCMP. ATP + dCMP <=> ADP + dCDP (R01665, EC 2.7.4.25). Catalysed by CMP/dCMP kinase: cmk.
- L-Alanine <=> D-Alanine (R00401, EC 5.1.1.1). Catalysed by alanine racemase: dadX (ABD1_00980), alr (ABD1_21740).
- (1R,6S)-1,6-Dihydroxycyclohexa-2,4-diene-1-carboxylate <=> Benzoate. Benzoate + NADPH + H+ + Oxygen <=> (1R,6S)-1,6-Dihydroxycyclohexa-2,4-diene-1-carboxylate + NADP+ (R05622, EC 1.14.12.10). Catalysed by benzoate/toluate 1,2-dioxygenase subunit alpha: benA; benzoate/toluate 1,2-dioxygenase subunit beta: benB; benzoate/toluate 1,2-dioxygenase reductase component: benC.
- 4-Guanidinobutanamide <=> 4-Guanidinobutanoate. 4-Guanidinobutanamide + H2O <=> 4-Guanidinobutanoate + Ammonia (R03180, EC 3.5.1.4). Catalysed by amidase: ABD1_18870.
- L-Arginine <=> D-Arginine (R00567, EC 5.1.1.10). Catalysed by amino-acid racemase: ABD1_21980.
- Indole <=> L-Tryptophan. L-Serine + Indole <=> L-Tryptophan + H2O (R00674, EC 4.2.1.20). Catalysed by tryptophan synthase alpha chain: trpA; tryptophan synthase beta chain: trpB.
- 3-Dehydroshikimate <=> Shikimate. Shikimate + PQQ <=> 3-Dehydroshikimate + PQQH2 (R02415, EC 1.1.5.8). Catalysed by quinate dehydrogenase (quinone): quiA (ABD1_19010).
- Pyridoxal phosphate <=> Pyridoxamine phosphate. Pyridoxamine phosphate + H2O + Oxygen <=> Pyridoxal phosphate + Ammonia + Hydrogen peroxide (R00277, EC 1.4.3.5). Catalysed by pyridoxamine 5'-phosphate oxidase: pxdH.
- D-Glucono-1,5-lactone <=> D-Glucose. D-Glucose + Ubiquinone <=> D-Glucono-1,5-lactone + Ubiquinol (R06620, EC 1.1.5.2). Catalysed by quinoprotein glucose dehydrogenase: gdhB (ABD1_19740), gcd (ABD1_27930).
- D-Gluconic acid <=> 6-Phospho-D-gluconate. ATP + D-Gluconic acid <=> ADP + 6-Phospho-D-gluconate (R01737, EC 2.7.1.12). Catalysed by gluconokinase: gntK (ABD1_04590).
- O-Phospho-L-serine <=> L-Cysteine. O-Phospho-L-serine + Hydrogen sulfide <=> L-Cysteine + Orthophosphate (R07274, EC 2.5.1.47). Catalysed by cysteine synthase: cysK.
- Thiamine <=> 5-(2-Hydroxyethyl)-4-methylthiazole + 4-Amino-5-hydroxymethyl-2-methylpyrimidine. Thiamine + H2O <=> 4-Amino-5-hydroxymethyl-2-methylpyrimidine + 5-(2-Hydroxyethyl)-4-methylthiazole + H+ (R02133, EC 3.5.99.2). Catalysed by thiaminase (transcriptional activator TenA): ABD1_31850.
- 4-Amino-5-aminomethyl-2-methylpyrimidine <=> 4-Amino-5-hydroxymethyl-2-methylpyrimidine. 4-Amino-5-aminomethyl-2-methylpyrimidine + H2O <=> 4-Amino-5-hydroxymethyl-2-methylpyrimidine + Ammonia (R09993, EC 3.5.99.2). Catalysed by thiaminase (transcriptional activator TenA): ABD1_31850.
- Thymine <=> Thymidine. Thymidine + Orthophosphate <=> Thymine + 2-Deoxy-D-ribose 1-phosphate (R01570, EC 2.4.2.2). Catalysed by purine/pyrimidine-nucleoside phosphorylase: ABD1_02990.
- dTTP <=> dTMP. dTTP + H2O <=> dTMP + Diphosphate (R11323, EC 3.6.1.9, 3.6.1.-). Catalysed by nucleoside triphosphate diphosphatase: mazG; nucleoside triphosphate pyrophosphatase: ABD1_27250.
- Thymidine <=> dTMP. dTMP + H2O <=> Thymidine + Orthophosphate (R01569, EC 3.1.3.5). Catalysed by 5'-nucleotidase: ABD1_17490; 5'/3'-nucleotidase: surE.
- 7,8-Diaminononanoate <=> 8-Amino-7-(carboxyamino)nonanoate. 7,8-Diaminononanoate + CO2 <=> 8-Amino-7-(carboxyamino)nonanoate (R12933, EC 6.3.3.3). Catalysed by dethiobiotin synthetase: bioD.
- 3-Hydroxypimeloyl-CoA <=> 3-Oxopimeloyl-CoA. 3-Hydroxypimeloyl-CoA + NAD+ <=> 3-Oxopimeloyl-CoA + NADH + H+ (R05305, EC 1.1.1.35). Catalysed by 3-hydroxyacyl-CoA dehydrogenase / enoyl-CoA hydratase / 3-hydroxybutyryl-CoA epimerase: ABD1_27980; 3-hydroxyacyl-CoA dehydrogenase / enoyl-CoA hydratase / 3-hydroxybutyryl-CoA epimerase / enoyl-CoA isomerase: fadB.
- 3-Oxopimeloyl-CoA <=> Glutaryl-CoA. 3-Oxopimeloyl-CoA + CoA <=> Glutaryl-CoA + Acetyl-CoA (R05586, EC 2.3.1.16). Catalysed by acetyl-CoA acyltransferase: fadA.
- Biotin <=> Biotinyl-5'-AMP. ATP + Biotin <=> Diphosphate + Biotinyl-5'-AMP (R01074, EC 6.3.4.15). Catalysed by BirA family transcriptional regulator, biotin operon repressor / biotin---[acetyl-CoA-carboxylase] ligase: ABD1_07510.
- Biotinyl-5'-AMP <=> Holo-[carboxylase]. Biotinyl-5'-AMP + Apo-[carboxylase] <=> AMP + Holo-[carboxylase] (R05145, EC 6.3.4.15). Catalysed by BirA family transcriptional regulator, biotin operon repressor / biotin---[acetyl-CoA-carboxylase] ligase: ABD1_07510.
- (S)-Allantoin <=> (R)(-)-Allantoin (R03925, EC 5.1.99.3). Catalysed by allantoin racemase: hyu (ABD1_14460).
- (S)-Ureidoglycolate <=> Urea. (S)-Ureidoglycolate <=> Glyoxylate + Urea (R00776, EC 4.3.2.3). Catalysed by ureidoglycolate lyase: allA (ABD1_32540).
- Urea <=> Urea-1-carboxylate. ATP + Urea + HCO3- <=> ADP + Orthophosphate + Urea-1-carboxylate (R00774, EC 6.3.4.6). Catalysed by urea/guanidine carboxylase: ABD1_13050.
- Urea-1-carboxylate <=> CO2. Urea-1-carboxylate + H2O <=> 2 CO2 + 2 Ammonia (R00005, EC 3.5.1.54). Catalysed by allophanate hydrolase: ABD1_13110.
- Urea <=> HCO3-. Urea + 2 H2O <=> HCO3- + 2 Ammonia (R13420, EC 3.5.1.5). Catalysed by urease subunit alpha: ureC (ABD1_09690); urease subunit beta: ureB (ABD1_09680); urease subunit gamma: ureA (ABD1_09670).
- HCO3- <=> CO2. HCO3- + H+ <=> CO2 + H2O (R10092, EC 4.2.1.1). Catalysed by carbonic anhydrase: ABD1_09370, ABD1_31070.
- Tetrahydrobiopterin <=> 7,8-Dihydrobiopterin. Tetrahydrobiopterin + NADP+ <=> 7,8-Dihydrobiopterin + NADPH + H+ (R11765, EC 1.5.1.3). Catalysed by dihydrofolate reductase: folA.
- O-Acetyl-L-serine <=> S-Sulfo-L-cysteine. O-Acetyl-L-serine + Thiosulfate <=> S-Sulfo-L-cysteine + Acetate (R03132, EC 2.5.1.144). Catalysed by S-sulfo-L-cysteine synthase (O-acetyl-L-serine-dependent): cysM (ABD1_05820).
- Tyramine <=> 4-Hydroxyphenylacetaldehyde. Tyramine + H2O + Oxygen <=> 4-Hydroxyphenylacetaldehyde + Ammonia + Hydrogen peroxide (R02382, EC 1.4.3.21). Catalysed by primary-amine oxidase: ABD1_18770.
- L-2,4-Diaminobutanoate <=> 1,3-Diaminopropane. L-2,4-Diaminobutanoate <=> 1,3-Diaminopropane + CO2 (R07650, EC 4.1.1.86). Catalysed by L-2,4-diaminobutyrate decarboxylase: ddc (ABD1_24400).
- 1,3-Diaminopropane <=> 3-Aminopropanal. 1,3-Diaminopropane + Oxygen + H2O <=> 3-Aminopropanal + Ammonia + Hydrogen peroxide (R03139, EC 1.4.3.21). Catalysed by primary-amine oxidase: ABD1_18770.
- Galactosylceramide <=> Sulfatide. Sulfatide + H2O <=> Galactosylceramide + Sulfate (R04856, EC 3.1.6.1). Catalysed by arylsulfatase: atsA (ABD1_09310).
- Reduced FMN <=> FMN. Reduced FMN + NADP+ <=> FMN + NADPH + H+ (R05706, EC 1.5.1.38). Catalysed by FMN reductase: msuE.
- S-(Hydroxymethyl)glutathione <=> S-Formylglutathione. S-(Hydroxymethyl)glutathione + NAD+ <=> S-Formylglutathione + NADH + H+ (R06983, EC 1.1.1.284). Catalysed by S-(hydroxymethyl)glutathione dehydrogenase / alcohol dehydrogenase: adhC.
- S-Formylglutathione <=> Formate. S-Formylglutathione + H2O <=> Formate + Glutathione (R00527, EC 3.1.2.12). Catalysed by S-formylglutathione hydrolase: ABD1_06510.
- Molybdoenzyme molybdenum cofactor <=> Guanylyl molybdenum cofactor. Molybdoenzyme molybdenum cofactor + GTP <=> Guanylyl molybdenum cofactor + Diphosphate (R11581, EC 2.7.7.77). Catalysed by molybdenum cofactor guanylyltransferase: mobA (ABD1_20280).
- Dopamine <=> 3,4-Dihydroxyphenylacetaldehyde. Dopamine + H2O + Oxygen <=> 3,4-Dihydroxyphenylacetaldehyde + Ammonia + Hydrogen peroxide (R04300, EC 1.4.3.21). Catalysed by primary-amine oxidase: ABD1_18770.
- 5-Oxoproline <=> L-Glutamate. ATP + 5-Oxoproline + 2 H2O <=> ADP + Orthophosphate + L-Glutamate (R00251, EC 3.5.2.9). Catalysed by 5-oxoprolinase (ATP-hydrolysing) subunit A: ABD1_12920.
- Propanoate <=> Propanoyl-CoA. ATP + Propanoate + CoA <=> AMP + Diphosphate + Propanoyl-CoA (R00925, EC 6.2.1.1). Catalysed by acetyl-CoA synthetase: ABD1_01050, ABD1_21460, acs.
- Propanoate <=> Propanoyl phosphate. ATP + Propanoate <=> ADP + Propanoyl phosphate (R01353, EC 2.7.2.1). Catalysed by acetate kinase: ack.
- myo-Inositol 4-phosphate <=> myo-Inositol. myo-Inositol 4-phosphate + H2O <=> myo-Inositol + Orthophosphate (R01186, EC 3.1.3.25). Catalysed by myo-inositol-1(or 4)-monophosphatase: suhB.
- N-Methylputrescine <=> 1-Methylpyrrolinium. N-Methylputrescine + Oxygen + H+ <=> 1-Methylpyrrolinium + Hydrogen peroxide + Ammonia (R04027, EC 1.4.3.21). Catalysed by primary-amine oxidase: ABD1_18770.
- 5-Hydroxy-N-formylkynurenine <=> 5-Hydroxykynurenine. 5-Hydroxy-N-formylkynurenine + H2O <=> 5-Hydroxykynurenine + Formate (R04911, EC 3.5.1.9). Catalysed by arylformamidase: ABD1_19780.
- 3,4-Dihydroxymandelaldehyde <=> 3,4-Dihydroxyphenylethyleneglycol. 3,4-Dihydroxyphenylethyleneglycol + NAD+ <=> 3,4-Dihydroxymandelaldehyde + NADH + H+ (R04880, EC 1.1.1.1). Catalysed by alcohol dehydrogenase: ABD1_20490, ABD1_26680; S-(hydroxymethyl)glutathione dehydrogenase / alcohol dehydrogenase: adhC; alcohol dehydrogenase: ABD1_20990.
- L-Glutamate 5-semialdehyde <=> L-Glutamate. L-Glutamate 5-semialdehyde + NAD+ + H2O <=> L-Glutamate + NADH + H+ (R00245, EC 1.2.1.88). Catalysed by RHH-type transcriptional regulator, proline utilization regulon repressor / proline dehydrogenase / delta 1-pyrroline-5-carboxylate dehydrogenase: putA.
- 3'-Phosphoadenylyl sulfate <=> Adenylyl sulfate. 3'-Phosphoadenylyl sulfate + H2O <=> Adenylyl sulfate + Orthophosphate (R00508, EC 3.1.3.7). Catalysed by 3'(2'), 5'-bisphosphate nucleotidase: cysQ (ABD1_16030).
- sn-Glycerol 3-phosphate <=> Glycerone phosphate. sn-Glycerol 3-phosphate + NAD+ <=> Glycerone phosphate + NADH + H+ (R00842, EC 1.1.1.94). Catalysed by glycerol-3-phosphate dehydrogenase (NAD(P)+): gpsA (ABD1_22530).
- sn-Glycerol 3-phosphate <=> Glycerone phosphate. sn-Glycerol 3-phosphate + NADP+ <=> Glycerone phosphate + NADPH + H+ (R00844, EC 1.1.1.94). Catalysed by glycerol-3-phosphate dehydrogenase (NAD(P)+): gpsA.
- sn-Glycerol 3-phosphate <=> Glycerol. ATP + Glycerol <=> ADP + sn-Glycerol 3-phosphate (R00847, EC 2.7.1.30). Catalysed by glycerol kinase: gplK (ABD1_26230).
- sn-Glycerol 3-phosphate <=> Glycerone phosphate. sn-Glycerol 3-phosphate + FAD <=> Glycerone phosphate + FADH2 (R00848, EC 1.1.5.3). Catalysed by glycerol-3-phosphate dehydrogenase: gplD (ABD1_26220).
- 1-Organyl-2-lyso-sn-glycero-3-phosphocholine <=> 1-Radyl-2-acyl-sn-glycero-3-phosphocholine. 1-Radyl-2-acyl-sn-glycero-3-phosphocholine + H2O <=> 1-Organyl-2-lyso-sn-glycero-3-phosphocholine + Carboxylate (R07387, EC 3.1.1.4). Catalysed by phospholipase A1/A2: ABD1_19410.
- 1,2-Diacyl-sn-glycerol <=> Phosphatidate. ATP + 1,2-Diacyl-sn-glycerol <=> ADP + Phosphatidate (R02240, EC 2.7.1.107). Catalysed by diacylglycerol kinase (ATP): dgkA (ABD1_26160).
